Cardiolipin Biosynthesis CL(20:3(11Z,14Z,17Z)/18:4(6Z,9Z,12Z,15Z)/14:0/18:4(6Z,9Z,12Z,15Z)) (SMP0244084)

Organism: Homo sapiens
Category: Metabolite Pathway / Metabolic

Summary
Cardiolipin (CL) is an important component of the inner mitochondrial membrane where it constitutes about 20% of the total lipid composition. It is essential for the optimal function of numerous enzymes that are involved in mitochondrial energy metabolism (Wikipedia). Cardiolipin biosynthesis occurs mainly in the mitochondria, but there also exists an alternative synthesis route for CDP-diacylglycerol that takes place in the endoplasmic reticulum. This second route may supplement this pathway. All membrane-localized enzymes are coloured dark green in the image. First, dihydroxyacetone phosphate (or glycerone phosphate) from glycolysis is used by the cytosolic enzyme glycerol-3-phosphate dehydrogenase [NAD(+)] to synthesize sn-glycerol 3-phosphate. Second, the mitochondrial outer membrane enzyme glycerol-3-phosphate acyltransferase esterifies an acyl-group to the sn-1 position of sn-glycerol 3-phosphate to form 1-acyl-sn-glycerol 3-phosphate (lysophosphatidic acid or LPA). Third, the enzyme 1-acyl-sn-glycerol-3-phosphate acyltransferase converts LPA into phosphatidic acid (PA or 1,2-diacyl-sn-glycerol 3-phosphate) by esterifying an acyl-group to the sn-2 position of the glycerol backbone. PA is then transferred to the inner mitochondrial membrane to continue cardiolipin synthesis. Fourth, magnesium-dependent phosphatidate cytidylyltransferase catalyzes the conversion of PA into CDP-diacylglycerol. Fifth, CDP-diacylglycerol--glycerol-3-phosphate 3-phosphatidyltransferase synthesizes phosphatidylglycerophosphate (PGP). Sixth, phosphatidylglycerophosphatase and protein-tyrosine phosphatase dephosphorylates PGP to form phosphatidylglycerol (PG). Last, cardiolipin synthase catalyzes the synthesis of cardiolipin by transferring a phosphatidyl group from a second CDP-diacylglycerol to PG. It requires a divalent metal cation cofactor.

Reactions among these elements
1. Dihydroxyacetone phosphate + NADH => Glycerol 3-phosphate + NAD; enzyme: Glycerol-3-phosphate dehydrogenase [NAD(+)], cytoplasmic (GPD1)

Proteins
Glycerol-3-phosphate dehydrogenase [NAD(+)], cytoplasmic (GPD1, P21695); 1-Acyl-sn-glycerol-3-phosphate acyltransferase epsilon (AGPAT5, Q9NUQ2); Phosphatidate cytidylyltransferase 2 (CDS2, O95674); CDP-diacylglycerol--glycerol-3-phosphate 3-phosphatidyltransferase, mitochondrial (PGS1, Q32NB8); Phosphatidylglycerophosphatase and protein-tyrosine phosphatase 1 (PTPMT1, Q8WUK0); Cardiolipin synthase (CRLS1, Q9UJA2); Glycerol-3-phosphate acyltransferase

Genes in the diagram
GPAM

Metabolites
Coenzyme A; Cytidine monophosphate; Cytidine triphosphate; Dihydroxyacetone phosphate; Eicosatrienoyl-CoA; Glycerol 3-phosphate; Hydrogen Ion; NAD; NADH; PG(16:0/16:0); Phosphate; Pyrophosphate; Stearidonoyl-CoA; Water

References
PMID 16678169, PMID 21173190, PMID 22409430, PMID 18238778, PMID 16460752, PMID 24549054, PMID 7772607, PMID 14702039, PMID 17974005